Cardiolipin Biosynthesis CL(i-14:0/i-15:0/i-22:0/a-15:0)[rac] (PW539115)

Organism: Mus musculus
Category: Metabolic
Propagated by homology from PW450595

Description
Cardiolipin (CL) is an important component of the inner mitochondrial membrane where it constitutes about 20% of the total lipid composition. It is essential for the optimal function of numerous enzymes that are involved in mitochondrial energy metabolism (Wikipedia). Cardiolipin biosynthesis occurs mainly in the mitochondria, but there also exists an alternative synthesis route for CDP-diacylglycerol that takes place in the endoplasmic reticulum. This second route may supplement this pathway. All membrane-localized enzymes are coloured dark green in the image. First, dihydroxyacetone phosphate (or glycerone phosphate) from glycolysis is used by the cytosolic enzyme glycerol-3-phosphate dehydrogenase [NAD(+)] to synthesize sn-glycerol 3-phosphate. Second, the mitochondrial outer membrane enzyme glycerol-3-phosphate acyltransferase esterifies an acyl-group to the sn-1 position of sn-glycerol 3-phosphate to form 1-acyl-sn-glycerol 3-phosphate (lysophosphatidic acid or LPA). Third, the enzyme 1-acyl-sn-glycerol-3-phosphate acyltransferase converts LPA into phosphatidic acid (PA or 1,2-diacyl-sn-glycerol 3-phosphate) by esterifying an acyl-group to the sn-2 position of the glycerol backbone. PA is then transferred to the inner mitochondrial membrane to continue cardiolipin synthesis. Fourth, magnesium-dependent phosphatidate cytidylyltransferase catalyzes the conversion of PA into CDP-diacylglycerol. Fifth, CDP-diacylglycerol--glycerol-3-phosphate 3-phosphatidyltransferase synthesizes phosphatidylglycerophosphate (PGP). Sixth, phosphatidylglycerophosphatase and protein-tyrosine phosphatase dephosphorylates PGP to form phosphatidylglycerol (PG). Last, cardiolipin synthase catalyzes the synthesis of cardiolipin by transferring a phosphatidyl group from a second CDP-diacylglycerol to PG. It requires a divalent metal cation cofactor.

Proteins
Glycerol-3-phosphate dehydrogenase [NAD(+)], cytoplasmic (Gpd1, P13707); Glycerol-3-phosphate dehydrogenase [NAD(+)], cytoplasmic (Gpd1, Q5DTS5); 1-Acyl-sn-glycerol-3-phosphate acyltransferase epsilon (Agpat5, Q9D1E8); 1-acyl-sn-glycerol-3-phosphate acyltransferase epsilon (Agpat5, Q8CGN6); Phosphatidate cytidylyltransferase 2 (Cds2, Q99L43); Phosphatidate cytidylyltransferase 2 (Cds2, Q6NSU1); CDP-diacylglycerol--glycerol-3-phosphate 3-phosphatidyltransferase, mitochondrial (Pgs1, Q8BHF7); CDP-diacylglycerol--glycerol-3-phosphate 3-phosphatidyltransferase, mitochondrial (Pgs1, Q8R4R7); Phosphatidylglycerophosphatase and protein-tyrosine phosphatase 1 (Ptpmt1, Q66GT5); Phosphatidylglycerophosphatase and protein-tyrosine phosphatase 1 (Ptpmt1, Q9D622); Glycerol-3-phosphate acyltransferase; Cardiolipin synthase

Genes in the diagram
Gpam, Crls1

Metabolites
CDP-DG(i-14:0/i-15:0); CDP-DG(i-22:0/a-15:0); Coenzyme A; Cytidine monophosphate; Cytidine triphosphate; Dihydroxyacetone phosphate; Glycerol 3-phosphate; Hydrogen Ion; Isopentadecanoyl-CoA; Isotetradecanoyl-CoA; LysoPA(i-14:0/0:0); NAD; NADH; PA(i-14:0/i-15:0); PG(16:0/16:0); PGP(i-14:0/i-15:0); Phosphate; Pyrophosphate; Water

Reactions among these elements
1. Dihydroxyacetone phosphate + NADH => Glycerol 3-phosphate + NAD; catalyst: Glycerol-3-phosphate dehydrogenase [NAD(+)], cytoplasmic (Gpd1)
2. Isotetradecanoyl-CoA + Glycerol 3-phosphate => Coenzyme A + LysoPA(i-14:0/0:0); catalyst: Glycerol-3-phosphate acyltransferase
3. LysoPA(i-14:0/0:0) + Isopentadecanoyl-CoA => PA(i-14:0/i-15:0) + Coenzyme A; catalyst: 1-Acyl-sn-glycerol-3-phosphate acyltransferase epsilon
4. Cytidine triphosphate + PA(i-14:0/i-15:0) => Pyrophosphate + CDP-DG(i-14:0/i-15:0); catalyst: Phosphatidate cytidylyltransferase 2
5. CDP-DG(i-14:0/i-15:0) + Glycerol 3-phosphate => PGP(i-14:0/i-15:0) + Cytidine monophosphate; catalyst: CDP-diacylglycerol--glycerol-3-phosphate 3-phosphatidyltransferase, mitochondrial